295405.11 (emmamglass/PATHGENN): Alanine, aspartate and glutamate metabolism
Organism: Bacteroides fragilis YCH46
19 reactions and 31 genes.
The model file names no subsystems; reactions are grouped by the subsystem or pathway that their identifiers have in BiGG, VMH, KEGG or MetaCyc, so a group may be only a fragment of its pathway.
Gene identifiers with a prefix, such as bfr:BF3114, appear to be sequence matches in KEGG and can belong to other species.

reaction | equation | compartment | EC | gene rule | PMID
rxn24177_c: 2-Oxosuccinamate amidohydrolase | 2-Oxosuccinamate + H2O <-> NH3 + Oxaloacetate | cytosol | 3.5.1.-, 3.5.1.3 | bfr:BF3114 or clj:CLJU_c21390 | -
rxn30355_c: 2-oxoglutarate-glutamate aminotransferase | 2-Oxoglutarate + L-Aspartate <-> L-Glutamate + Oxaloacetate | cytosol | 2.6.1.1 | bfr:BF1588 or pfm:Pyrfu_0606 or bfr:BF0595 | -
rxn19836_c: Glutamate-Ammonia Ligase | L-Glutamate + ATP + NH3 -> L-Glutamine + ADP + Phosphate + H+ | cytosol | 6.3.1.2 | bfr:BF1040 or bfr:BF2249 | -
rxn30680_c: GLUN | H2O + L-Glutamine -> NH3 + L-Glutamate | cytosol | 3.5.1.2, 3.5.1.38, 6.3.5.4 | bfr:BF4035 or bfr:BF0455 or haxi:HAALTHF_04080n or bfr:BF2635 or bfr:BF2636 or cfd:CFNIH1_10935 | -
rxn34786_c: GLUDC | L-Glutamate + H+ -> CO2 + GABA | cytosol | 4.1.1.15 | bfr:BF0454 | -
rxn27889_c: GOGAT | NADP + 2 L-Glutamate <-> NADPH + 2-Oxoglutarate + L-Glutamine + H+ | cytosol | 1.4.1.13 | bfr:BF1005 | -
rxn31885_c: 2-Oxoglutaramate amidohydrolase | 2-Oxoglutaramate + H2O <-> NH3 + 2-Oxoglutarate | cytosol | 3.5.1.-, 3.5.1.111, 3.5.1.3 | bfr:BF3114 or clj:CLJU_c21390 | -
rxn27887_c: Glutamate Dehydrogenase 2 | H2O + NADP + L-Glutamate <-> NADPH + NH3 + 2-Oxoglutarate + H+ | cytosol | 1.4.1.3, 1.4.1.4 | bfr:BF1005 or mbj:KQ51_01037 or bfr:BF3635 or bfr:BF3607 | -
rxn38046_c: AS | H2O + ATP + L-Aspartate + L-Glutamine -> PPi + AMP + L-Glutamate + 2 H+ + L-Asparagine | cytosol | 6.3.5.4 | bfr:BF2639 | -
rxn33563_c: (S)-1-Pyrroline-5-Carboxylate:Nadp+ Oxidoreductase | 2 H2O + NADP + 1-Pyrroline-5-carboxylate <-> NADPH + L-Glutamate + H+ | cytosol | 1.5.1.12 | bcac:CGC64_03250 | -
rxn32901_c: 1-Pyrroline-5-Carboxylate Dehydrogenase | 2 H2O + NAD + 1-Pyrroline-5-carboxylate <-> NADH + L-Glutamate + H+ | cytosol | 1.5.1.12 | bcac:CGC64_03250 | -
rxn30618_c: ASNN | H2O + L-Asparagine -> NH3 + L-Aspartate | cytosol | 3.5.1.1, 3.5.1.38 | bfr:BF0607 or bfr:BF2658 or bfr:BF4215 | -
rxn00347_c: L-Aspartate ammonia-lyase | L-Aspartate <-> Fumarate + NH3 | cytosol | 3.5.1.38, 4.3.1.1 | bfr:BF4213 | -
rxn27716_c: 2-(Nomega-L-arginino)succinate arginine-lyase (fumarate-forming) | L-Argininosuccinate <-> L-Arginine + Fumarate | cytosol | 4.3.2.1 | bfr:BF0512 | -
rxn27717_c: ARGSS | Citrulline + ATP + L-Aspartate -> L-Argininosuccinate + PPi + AMP + 2 H+ | cytosol | 6.3.4.5 | bbl:BLBBGE_313 or bfr:BF0533 | -
rxn00279_c: L-Aspartate 4-Carboxy-Lyase (L-Alanine-Forming) | L-Aspartate + H+ -> CO2 + L-Alanine | cytosol | 4.1.1.12 | bfr:BF1517 | -
rxn00278_c: L-Alanine:NAD+ oxidoreductase (deaminating) | H2O + NAD + L-Alanine <-> NADH + NH3 + Pyruvate + H+ | cytosol | 1.4.1.1 | bfr:BF1475 | -
rxn00340_c: L-Aspartate:ammonia ligase (AMP-forming) | ATP + NH3 + L-Aspartate -> L-Asparagine + PPi + AMP + 2 H+ | cytosol | 6.3.1.1, 6.3.5.4 | bfr:BF3815 | -
rxn32053_c: L-ASPARTATE-OXIDASE-RXN | H2O + O2 + L-Aspartate -> NH3 + H2O2 + Oxaloacetate | cytosol | 1.4.3.16, 1.4.3.2 | bfr:BF0022 | -